# De Novo Triacylglycerol Biosynthesis TG(20:1(11Z)/22:0/20:4(5Z,8Z,11Z,14Z)) (SMP0155337)

Organism: Bos taurus
Category: Metabolite Pathway / Metabolic
Propagated by homology from SMP0022651

## Description
A triglyceride (TG, triacylglycerol, TAG, or triacylglyceride) is an ester derived from glycerol and three fatty acids. Triglycerides are the main constituents of body fat in humans and other animals, as well as vegetable fat. They are also present in the blood to enable the bidirectional transference of adipose fat and blood glucose from the liver, and are a major component of human skin oils. (Wikipedia) De novo biosynthesis of triglycerides is also known as the phosphatidic acid pathway, and it is mainly associated with the liver and adipose tissue. All membrane-localized enzymes are coloured dark green in the image. First, dihydroxyacetone phosphate (or glycerone phosphate) from glycolysis is used by the cytosolic enzyme glycerol-3-phosphate dehydrogenase [NAD(+)] to synthesize sn-glycerol 3-phosphate. Second, the mitochondrial outer membrane enzyme glycerol-3-phosphate acyltransferase esterifies an acyl-group to the sn-1 position of sn-glycerol 3-phosphate to form 1-acyl-sn-glycerol 3-phosphate (lysophosphatidic acid or LPA). The next three steps are localized to the endoplasmic reticulum membrane. The enzyme 1-acyl-sn-glycerol-3-phosphate acyltransferase converts LPA into phosphatidic acid (1,2-diacyl-sn-glycerol 3-phosphate) by esterifying an acyl-group to the sn-2 position of the glycerol backbone. Next, magnesium-dependent phosphatidate phosphatase catalyzes the conversion of phosphatidic acid into diacylglycerol. Last, the enzyme diacylglycerol O-acyltransferase synthesizes triacylglycerol from diacylglycerol and a fatty acyl-CoA.

## Proteins
Glycerol-3-phosphate dehydrogenase [NAD(+)], cytoplasmic (GPD1, Q5EA88)

## Metabolites
Arachidonyl-CoA; Coenzyme A; DG(20:1(11Z)/22:0/0:0); Dihydroxyacetone phosphate; Docosanoyl-CoA; Glycerol 3-phosphate; Gondoyl-CoA; Hydrogen Ion; LysoPA(20:1(11Z)/0:0); NAD; NADH; PA(20:1(11Z)/22:0); Phosphate; TG(20:1(11Z)/22:0/20:4(5Z,8Z,11Z,14Z)); Water

## Reactions among these elements
1. Dihydroxyacetone phosphate + NADH => Glycerol 3-phosphate + NAD; catalyst: Glycerol-3-phosphate dehydrogenase [NAD(+)], cytoplasmic (GPD1)
2. Gondoyl-CoA + Glycerol 3-phosphate => Coenzyme A + LysoPA(20:1(11Z)/0:0); catalyst: Glycerol-3-phosphate acyltransferase (GNPAT)
3. LysoPA(20:1(11Z)/0:0) + Docosanoyl-CoA => Coenzyme A + PA(20:1(11Z)/22:0); catalyst: 1-Acyl-sn-glycerol-3-phosphate acyltransferase (AGPAT1)
4. PA(20:1(11Z)/22:0) + Water => DG(20:1(11Z)/22:0/0:0) + Phosphate; catalyst: Phosphatidate phosphatase
5. DG(20:1(11Z)/22:0/0:0) + Arachidonyl-CoA => TG(20:1(11Z)/22:0/20:4(5Z,8Z,11Z,14Z)) + Coenzyme A; catalyst: Diacylglycerol O-acyltransferase

## References
PMID 16305752, PMID 16276094, PMID 11860120, PMID 19393038, PMID 11827942, PMID 12077321